Organism: Rattus norvegicus
Category: Metabolic

Reactions:
1. NADH + Dihydroxyacetone phosphate + Hydrogen Ion => NAD + Glycerol 3-phosphate; catalysed by Glycerol-3-phosphate dehydrogenase [NAD(+)], cytoplasmic (Gpd1l)
2. alpha-Linolenoyl-CoA + Glycerol 3-phosphate => Coenzyme A + LPA(18:3(9Z,12Z,15Z)/0:0); catalysed by Glycerol-3-phosphate acyltransferase 2, mitochondrial (Gpat2)
3. Transport: LPA(18:3(9Z,12Z,15Z)/0:0) [Mitochondrial Outer Membrane] => LPA(18:3(9Z,12Z,15Z)/0:0) [Endoplasmic Reticulum Membrane]
4. LPA(18:3(9Z,12Z,15Z)/0:0) + Eicosatetraenoyl-CoA => Coenzyme A + PA(18:3(9Z,12Z,15Z)/20:4(8Z,11Z,14Z,17Z)); catalysed by 1-acylglycerol-3-phosphate O-acyltransferase 1
5. Water + PA(18:3(9Z,12Z,15Z)/20:4(8Z,11Z,14Z,17Z)) => DG(18:3(9Z,12Z,15Z)/20:4(8Z,11Z,14Z,17Z)/0:0) + Phosphate; catalysed by Lipin 2
6. DG(18:3(9Z,12Z,15Z)/20:4(8Z,11Z,14Z,17Z)/0:0) + Erucoyl-CoA => Coenzyme A + TG(18:3(9Z,12Z,15Z)/20:4(8Z,11Z,14Z,17Z)/22:1(13Z)); catalysed by Diacylglycerol O-acyltransferase (Dgat1)

Linked pathways:
Glycolysis via Dihydroxyacetone phosphate

Proteins:
Glycerol-3-phosphate dehydrogenase [NAD(+)] (Gpd1l, D3ZAP9); Glycerol-3-phosphate acyltransferase 2, mitochondrial (Gpat2, D3ZI76); 1-acylglycerol-3-phosphate O-acyltransferase 1; Lipin 2; Diacylglycerol O-acyltransferase 1 (Dgat1, Q9ERM3)

Metabolites:
Coenzyme A; DG(18:3(9Z,12Z,15Z)/20:4(8Z,11Z,14Z,17Z)/0:0); Dihydroxyacetone phosphate; Eicosatetraenoyl-CoA; Erucoyl-CoA; Glycerol 3-phosphate; Hydrogen Ion; LPA(18:3(9Z,12Z,15Z)/0:0); NAD; NADH; PA(18:3(9Z,12Z,15Z)/20:4(8Z,11Z,14Z,17Z)); Phosphate; TG(18:3(9Z,12Z,15Z)/20:4(8Z,11Z,14Z,17Z)/22:1(13Z)); Water; alpha-Linolenoyl-CoA

Description:
A triglyceride (TG, triacylglycerol, TAG, or triacylglyceride) is an ester derived from glycerol and three fatty acids. Triglycerides are the main constituents of body fat in humans and other animals, as well as vegetable fat. They are also present in the blood to enable the bidirectional transference of adipose fat and blood glucose from the liver, and are a major component of human skin oils (Wikipedia). De novo biosynthesis of triglycerides is also known as the phosphatidic acid pathway, and it is mainly associated with the liver and adipose tissue. All membrane-localized enzymes are coloured dark green in the image. First, dihydroxyacetone phosphate (or glycerone phosphate) from glycolysis is used by the cytosolic enzyme glycerol-3-phosphate dehydrogenase [NAD(+)] to synthesize sn-glycerol 3-phosphate. Second, the mitochondrial outer membrane enzyme glycerol-3-phosphate acyltransferase esterifies an acyl-group to the sn-1 position of sn-glycerol 3-phosphate to form 1-acyl-sn-glycerol 3-phosphate (lysophosphatidic acid or LPA). The next three steps are localized to the endoplasmic reticulum membrane. The enzyme 1-acyl-sn-glycerol-3-phosphate acyltransferase converts LPA into phosphatidic acid (1,2-diacyl-sn-glycerol 3-phosphate) by esterifying an acyl-group to the sn-2 position of the glycerol backbone. Next, magnesium-dependent phosphatidate phosphatase catalyzes the conversion of phosphatidic acid into diacylglycerol. Last, the enzyme diacylglycerol O-acyltransferase synthesizes triacylglycerol from diacylglycerol and a fatty acyl-CoA.

Pathway: De Novo Triacylglycerol Biosynthesis TG(18:3(9Z,12Z,15Z)/20:4(8Z,11Z,14Z,17Z)/22:1(13Z)) (SMP0091222, PW092242)